Pathway: Dioxin degradation - Mycobacterium tuberculosis variant bovis BCG Tokyo 172
KEGG pathway mbt00621
Organism: Mycobacterium tuberculosis variant bovis BCG Tokyo 172 (Prokaryotes > Bacteria > Actinomycetota > Mycobacterium)
Genes are placed on KEGG's reference pathway by orthology. The organism may not use every step.
Class: Metabolism > Xenobiotics biodegradation and metabolism

Dioxins and dioxin-like compounds, including PCDDs, PCDFs and PCBs, are persistent organic pollutants (POPs) that are resistant to environmental degradation. However, POPs can be degraded by certain microorganisms with acquisition of a novel set of enzymes, such as biphenyl degradation by Paraburkholderia xenovorans LB400 involving four novel enzymes encoded in operon-like structures. DDT, another POP, and carbazol are also known to be degraded in similar pathways.

## Reactions
  2-Hydroxy-2,4-pentadienoate => 4-Hydroxy-2-oxopentanoate. 2-Hydroxy-2,4-pentadienoate + H2O <=> 4-Hydroxy-2-oxopentanoate (R02601, EC 4.2.1.80). Catalysed by 2-keto-4-pentenoate hydratase: JTY_3601.
  4-Hydroxy-2-oxopentanoate => Pyruvate + Acetaldehyde. Acetaldehyde + Pyruvate <=> 4-Hydroxy-2-oxopentanoate (R00750, EC 4.1.3.39). Catalysed by 4-hydroxy 2-oxovalerate aldolase: mhpE (JTY_3534), JTY_3599.
  Acetaldehyde => Acetyl-CoA. Acetaldehyde + CoA + NAD+ <=> Acetyl-CoA + NADH + H+ (R00228, EC 1.2.1.10). Catalysed by acetaldehyde dehydrogenase: JTY_3600.
